Rectum.out.p_ctg.gfa.seq.fa.len.circular.fa.122 (ParkinsonLab/ChickenGIT_modeling): mandelate degradation I
Organism: an organism or community that the file does not name
6 reactions and 1 gene.

- H2O + NAD + p-Hydroxybenzaldehyde ⇌ 2 H+ + NADH + 4-Hydroxybenzoate in the cytosol. 4-hydroxybenzaldehyde:NAD+ oxidoreductase (EC 1.2.1.28), encoded by Rectum_out_p_ctg_gfa_seq_fa_len_circular_1019303_1017876.
- H2O + NAD + Benzaldehyde ⇌ 2 H+ + NADH + Benzoate in the cytosol. Benzaldehyde:NAD+ oxidoreductase (EC 1.2.1.28), encoded by Rectum_out_p_ctg_gfa_seq_fa_len_circular_1019303_1017876.
- H2O + NADP + p-Tolualdehyde ⇌ 2 H+ + NADPH + Toluate in the cytosol. p-Methylbenzaldehyde:NADP+ oxidoreductase (EC 1.2.1.28), encoded by Rectum_out_p_ctg_gfa_seq_fa_len_circular_1019303_1017876.
- H2O + NADP + o-Tolualdehyde ⇌ 2 H+ + NADPH + o-Toluate in the cytosol. rxn03934 (EC 1.2.1.28), encoded by Rectum_out_p_ctg_gfa_seq_fa_len_circular_1019303_1017876.
- H2O + NADP + m-Tolualdehyde ⇌ 2 H+ + NADPH + m-toluate in the cytosol. rxn03935 (EC 1.2.1.28), encoded by Rectum_out_p_ctg_gfa_seq_fa_len_circular_1019303_1017876.
- H2O + NAD + 3-Hydroxybenzaldehyde ⇌ 2 H+ + NADH + 3-Hydroxybenzoate in the cytosol. 3-hydroxybenzaldehyde:NAD+ oxidoreductase (EC 1.2.1.28), encoded by Rectum_out_p_ctg_gfa_seq_fa_len_circular_1019303_1017876.